Biotin metabolism in Haemophilus influenzae R2846
Subsystem of AGORA 1.03 Haemophilus influenzae R2846, a genome-scale metabolic model of Haemophilus influenzae R2846. It holds 15 reactions and 11 genes.

1. 8-amino-7-oxononanoate synthase (AOXSr), EC 2.3.1.47
   L-alanine + proton + Pimeloyl-CoA <=> 8-Amino-7-oxononanoate + carbon dioxide + Coenzyme A  (cytosol)
   Genes: g.545.peg.283

2. adenosylmethionine-8-amino-7-oxononanoate transaminase (AMAOTr), EC 2.6.1.62
   8-Amino-7-oxononanoate + S-Adenosyl-L-methionine <=> S-Adenosyl-4-methylthio-2-oxobutanoate + 7,8-Diaminononanoate  (cytosol)
   Genes: 262727.1.peg.879

3. dethiobiotin synthase (DBTS), EC 6.3.3.3
   ATP + carbon dioxide + 7,8-Diaminononanoate => ADP + Dethiobiotin + 3 proton + hydrogenphosphate  (cytosol)
   Genes: 262727.1.peg.772 or 262727.1.peg.875

4. Biotin synthase (BTS4), EC 2.8.1.6
   S-Adenosyl-L-methionine + Dethiobiotin + Sulfur => Biotin + 5-Deoxyadenosine + proton + L-methionine  (cytosol)
   Genes: 262727.1.peg.123

5. 8-amino-7-oxononanoate synthase (pimeloyl-ACP) (AOXSr2), EC 2.3.1.47
   L-alanine + proton + Pimeloyl-ACP <=> 8-Amino-7-oxononanoate + acyl carrier protein + carbon dioxide  (cytosol)
   Genes: 262727.1.peg.878

6. biotin-carboxyl-carrier-protein:carbon-dioxide ligase (ADP-forming) (BTNCLi)
   Holocarboxylase (biotin covalent bound to Lys residue of apoC) + ATP + Bicarbonate => ADP + Carboxybiotin-carboxyl-carrier protein + proton + hydrogenphosphate  (cytosol)
   Genes: g.545.peg.20 and unknown gene and g.545.peg.946 and unknown gene

7. Malonyl-CoA condensation catalyzed by FabH (MALCOACD)
   proton + Malonyl-[acyl-carrier protein] + Malonyl-CoA methyl ester => 3-ketoglutaryl-ACP methyl ester + carbon dioxide + Coenzyme A  (cytosol)
   Genes: 262727.1.peg.876

8. 3-ketoacyl-ACP-reductase (FabG) (3OAACPR1)
   3-ketoglutaryl-ACP methyl ester + proton + Nicotinamide adenine dinucleotide phosphate - reduced => 3-hydroxyglutaryl-ACP methyl ester + Nicotinamide adenine dinucleotide phosphate  (cytosol)
   Genes: 262727.1.peg.876

9. 3-hydroxyacyl-ACP-dehydratase (FabZ) (3HACPR1)
   3-hydroxyglutaryl-ACP methyl ester => Enoylglutaryl-ACP methyl ester + Water  (cytosol)
   Genes: 262727.1.peg.876

10. Enoyl-ACP-reductase (FabI) (EACPR1)
   Enoylglutaryl-ACP methyl ester + proton + Nicotinamide adenine dinucleotide phosphate - reduced => Glutaryl-ACP methyl ester + Nicotinamide adenine dinucleotide phosphate  (cytosol)
   Genes: 262727.1.peg.876

11. Glutaryl-ACP condensation catalyzed by FabB or FabF (GACPCD)
   Glutaryl-ACP methyl ester + proton + Malonyl-[acyl-carrier protein] => 3-ketopimeloyl-ACP methyl ester + acyl carrier protein + carbon dioxide  (cytosol)
   Genes: 262727.1.peg.876

12. 3-ketoacyl-ACP-reductase (FabG) (3OAACPR2)
   3-ketopimeloyl-ACP methyl ester + proton + Nicotinamide adenine dinucleotide phosphate - reduced => 3-hydroxypimeloyl-ACP methyl ester + Nicotinamide adenine dinucleotide phosphate  (cytosol)
   Genes: 262727.1.peg.876

13. 3-hydroxyacyl-ACP-dehydratase (FabZ) (3HACPR2)
   3-hydroxypimeloyl-ACP methyl ester => Enoylpimeloyl-ACP methyl ester + Water  (cytosol)
   Genes: 262727.1.peg.876

14. Enoyl-ACP-reductase (FabI) (EACPR2)
   Enoylpimeloyl-ACP methyl ester + proton + Nicotinamide adenine dinucleotide phosphate - reduced => Nicotinamide adenine dinucleotide phosphate + Pimeloyl-ACP methyl ester  (cytosol)
   Genes: 262727.1.peg.876

15. Cleavage of ester from pimeloyl-ACP methyl ester (BioH) (PMACPME)
   Water + Pimeloyl-ACP methyl ester => proton + methanol + Pimeloyl-ACP  (cytosol)
   Genes: 262727.1.peg.1587 or 262727.1.peg.877

Genes: 262727.1.peg.876, 262727.1.peg.879, g.545.peg.283, 262727.1.peg.878, g.545.peg.20, g.545.peg.946, 262727.1.peg.123, 262727.1.peg.772, 262727.1.peg.875, 262727.1.peg.1587, 262727.1.peg.877